output (mishakula-group/BioEMMA_article): trehalose biosynthesis II
Organism: an organism or community that the file does not name
6 reactions and 1 gene.

- H2O + Trehalose 6-phosphate -> Phosphate + TRHL in the cytosol. Trehalose-6-phosphate phosphohydrolase (EC 3.1.3.12), encoded by BJKHBEAE_00093.
- H2O + 6-O-mycolyl-trehalose-6-phosphate-c0 -> Phosphate + alpha,alpha'-Trehalose 6-mycolate in the cytosol. 6-O-mycolyl-trehalose-6-phosphatase (EC 3.1.3.12), encoded by BJKHBEAE_00093.
- H2O + 6-O-cis-methoxy-mycolyl-trehalose 6-phosphate -> Phosphate + trehalose-cis-methoxy-mono-mycolate in the cytosol. 6-O-cis-methoxy-mycolyl-trehalose-6-phosphatase (EC 3.1.3.12), encoded by BJKHBEAE_00093.
- H2O + 6-O-trans-methoxy-mycolyl-trehalose 6-phosphate -> Phosphate + trehalose-trans-methoxy-mono-mycolate in the cytosol. 6-O-trans-methoxy-mycolyl-trehalose-6-phosphatase (EC 3.1.3.12), encoded by BJKHBEAE_00093.
- H2O + 6-O-cis-keto-mycolyl-trehalose 6-phosphate -> Phosphate + trehalose-cis-keto-mono-mycolate in the cytosol. 6-O-cis-keto-mycolyl-trehalose-6-phosphatase (EC 3.1.3.12), encoded by BJKHBEAE_00093.
- H2O + 6-O-trans-keto-mycolyl-trehalose 6-phosphate -> Phosphate + trehalose-trans-keto-mono-mycolate in the cytosol. 6-O-trans-keto-mycolyl-trehalose-6-phosphatase (EC 3.1.3.12), encoded by BJKHBEAE_00093.